A KEGG organism pathway
Organism: Gymnodinialimonas sp. 57CJ19 (Prokaryotes > Bacteria > Alphaproteobacteria > Gymnodinialimonas) (part 2 of 3)
Genes are placed on KEGG's reference pathway by orthology. The organism may not use every step.

Reaction sequence 17 (genes listed for only part of it):
Step 2: 4-Hydroxybenzoate + all-trans-Polyprenyl diphosphate <=> 4-Hydroxy-3-polyprenylbenzoate. all-trans-Polyprenyl diphosphate + 4-Hydroxybenzoate <=> 4-Hydroxy-3-polyprenylbenzoate + Diphosphate (R05000, EC 2.5.1.39). Catalysed by 4-hydroxybenzoate polyprenyltransferase: ubiA (AADW23_02010).
Step 3: 4-Hydroxy-3-polyprenylbenzoate <=> 2-Polyprenylphenol. Reaction R04985. No gene is listed for this step.
Step 4: 2-Polyprenylphenol <=> 2-Polyprenyl-6-hydroxyphenol. Reaction R08768. No gene is listed for this step.
Step 5: 2-Polyprenyl-6-hydroxyphenol <=> 2-Polyprenyl-6-methoxyphenol. 2-Polyprenyl-6-hydroxyphenol + S-Adenosyl-L-methionine <=> 2-Polyprenyl-6-methoxyphenol + S-Adenosyl-L-homocysteine (R08769, EC 2.1.1.222). Catalysed by 2-polyprenyl-6-hydroxyphenyl methylase / 3-demethylubiquinone-9 3-methyltransferase: ubiG (AADW23_04050).
Step 6: 2-Polyprenyl-6-methoxyphenol <=> 2-Methoxy-6-all-trans-polyprenyl-1,4-benzoquinol. 2-Polyprenyl-6-methoxyphenol + Oxygen <=> 2-Methoxy-6-all-trans-polyprenyl-1,4-benzoquinol + H2O (R12658, EC 1.14.13.-). Catalysed by 2-octaprenyl-6-methoxyphenol hydroxylase: AADW23_04795, AADW23_18110.
Step 7: 2-Methoxy-6-all-trans-polyprenyl-1,4-benzoquinol <=> 5-Methoxy-2-methyl-3-(all-trans-polyprenyl)benzene-1,4-diol. S-Adenosyl-L-methionine + 2-Methoxy-6-all-trans-polyprenyl-1,4-benzoquinol <=> S-Adenosyl-L-homocysteine + 5-Methoxy-2-methyl-3-(all-trans-polyprenyl)benzene-1,4-diol (R09737, EC 2.1.1.201). Catalysed by demethylmenaquinone methyltransferase / 2-methoxy-6-polyprenyl-1,4-benzoquinol methylase: ubiE (AADW23_02940).
Step 8: 5-Methoxy-2-methyl-3-(all-trans-polyprenyl)benzene-1,4-diol <=> 3-Demethylubiquinol. Reaction R12067. No gene is listed for this step.
Step 9: 3-Demethylubiquinol <=> Ubiquinol. S-Adenosyl-L-methionine + 3-Demethylubiquinol <=> S-Adenosyl-L-homocysteine + Ubiquinol (R12657, EC 2.1.1.64). Catalysed by 2-polyprenyl-6-hydroxyphenyl methylase / 3-demethylubiquinone-9 3-methyltransferase: ubiG.

Reaction sequence 18 (genes listed for only part of it):
Step 1: L-Aspartate <=> 4-Phospho-L-aspartate. Reaction R00480 (AADW23_09485), as in step 1 of reaction sequence 14.
Step 2: 4-Phospho-L-aspartate <=> L-Aspartate 4-semialdehyde. Reaction R02291 (AADW23_03430), as in step 2 of reaction sequence 14.
Step 3: L-Aspartate 4-semialdehyde <=> L-Homoserine. L-Homoserine + NAD+ <=> L-Aspartate 4-semialdehyde + NADH + H+ (R01773, EC 1.1.1.3). Catalysed by homoserine dehydrogenase: AADW23_09875. Alternatively: L-Homoserine + NADP+ <=> L-Aspartate 4-semialdehyde + NADPH + H+ (R01775, EC 1.1.1.3). Catalysed by homoserine dehydrogenase: AADW23_09875.
Step 4: L-Homoserine <=> O-Phospho-L-homoserine. Reaction R01771. No gene is listed for this step.
Step 5: O-Phospho-L-homoserine <=> L-Threonine. O-Phospho-L-homoserine + H2O <=> L-Threonine + Orthophosphate (R01466, EC 4.2.3.1). Catalysed by threonine synthase: thrC (AADW23_09685), AADW23_10445.

Reaction sequence 19 (genes listed for only part of it):
Step 1: Ammonia <=> L-Glutamine. ATP + L-Glutamate + Ammonia <=> ADP + Orthophosphate + L-Glutamine (R00253, EC 6.3.1.2). Catalysed by glutamine synthetase: glnA (AADW23_16605), AADW23_16830, AADW23_18570, AADW23_18580.
Step 2: L-Glutamine <=> Carbamoyl phosphate. 2 ATP + L-Glutamine + HCO3- + H2O <=> 2 ADP + Orthophosphate + L-Glutamate + Carbamoyl phosphate (R00575, EC 6.3.5.5). Catalysed by carbamoyl-phosphate synthase large subunit: carB (AADW23_18775); carbamoyl-phosphate synthase small subunit: carA (AADW23_18090).
Step 3: Carbamoyl phosphate <=> L-Citrulline. Carbamoyl phosphate + L-Ornithine <=> Orthophosphate + L-Citrulline (R01398, EC 2.1.3.3). Catalysed by ornithine carbamoyltransferase: argF (AADW23_00185).
Step 4: L-Citrulline <=> N-(L-Arginino)succinate. ATP + L-Citrulline + L-Aspartate <=> AMP + Diphosphate + N-(L-Arginino)succinate (R01954, EC 6.3.4.5). Catalysed by argininosuccinate synthase: AADW23_03245.
Step 5: N-(L-Arginino)succinate <=> L-Arginine. N-(L-Arginino)succinate <=> Fumarate + L-Arginine (R01086, EC 4.3.2.1). Catalysed by argininosuccinate lyase: argH (AADW23_05170), argH (AADW23_12570).
Step 6: L-Arginine <=> CO2 + Ammonia. Reaction R13308. No gene is listed for this step.

Reaction sequence 20 (genes listed for only part of it):
Step 1: D-Glucose 1-phosphate <=> ADP-glucose. ATP + D-Glucose 1-phosphate <=> Diphosphate + ADP-glucose (R00948, EC 2.7.7.27). Catalysed by glucose-1-phosphate adenylyltransferase: glgC (AADW23_09835).
Step 2: ADP-glucose <=> Amylose. ADP-glucose + Amylose <=> ADP + Amylose (R02421, EC 2.4.1.21). Catalysed by starch synthase: glgA (AADW23_09830).
Step 3: Amylose <=> Starch (R02110, EC 2.4.1.18). Catalysed by 1,4-alpha-glucan branching enzyme: glgB (AADW23_09840).
Step 4: Starch <=> Maltodextrin. Starch + n H2O <=> (n+1) Maltodextrin (R11261, EC 3.2.1.68). Catalysed by isoamylase: glgX (AADW23_09825).
Step 5: Maltodextrin <=> 1-alpha-D-[(1->4)-alpha-D-Glucosyl](n-1)-alpha-D-glucopyranoside. Reaction R01824. No gene is listed for this step.
Step 6: 1-alpha-D-[(1->4)-alpha-D-Glucosyl](n-1)-alpha-D-glucopyranoside <=> alpha,alpha-Trehalose. Reaction R11256. No gene is listed for this step.

Further reactions:
* Delta7-Avenasterol <=> 5-Dehydroavenasterol. Delta7-Avenasterol + 2 Ferrocytochrome b5 + Oxygen + 2 H+ <=> 5-Dehydroavenasterol + 2 Ferricytochrome b5 + 2 H2O (R07486, EC 1.14.19.20). Catalysed by Delta7-sterol 5-desaturase: AADW23_12315.
* Episterol <=> 5-Dehydroepisterol. Episterol + 2 Ferrocytochrome b5 + Oxygen + 2 H+ <=> 5-Dehydroepisterol + 2 Ferricytochrome b5 + 2 H2O (R07491, EC 1.14.19.20). Catalysed by Delta7-sterol 5-desaturase: AADW23_12315.
* 3-Oxo-OPC8-CoA <=> OPC6-CoA. OPC6-CoA + Acetyl-CoA <=> CoA + 3-Oxo-OPC8-CoA (R07891, EC 2.3.1.16). Catalysed by acetyl-CoA acyltransferase: AADW23_16380, AADW23_16430.
* 3-Oxo-OPC6-CoA <=> OPC4-CoA. OPC4-CoA + Acetyl-CoA <=> CoA + 3-Oxo-OPC6-CoA (R07895, EC 2.3.1.16). Catalysed by acetyl-CoA acyltransferase: AADW23_16380, AADW23_16430.
* 3-Oxo-OPC4-CoA <=> (+)-7-Isojasmonic acid CoA. (+)-7-Isojasmonic acid CoA + Acetyl-CoA <=> CoA + 3-Oxo-OPC4-CoA (R07899, EC 2.3.1.16). Catalysed by acetyl-CoA acyltransferase: AADW23_16380, AADW23_16430.
* Geranylgeranyl diphosphate <=> Prephytoene diphosphate. 2 Geranylgeranyl diphosphate <=> Diphosphate + Prephytoene diphosphate (R02065, EC 2.5.1.32). Catalysed by 15-cis-phytoene synthase: AADW23_15005.
* Prephytoene diphosphate <=> 15-cis-Phytoene. Prephytoene diphosphate <=> Diphosphate + 15-cis-Phytoene (R04218, EC 2.5.1.32). Catalysed by 15-cis-phytoene synthase: AADW23_15005.
* Acetyl-CoA <=> Acetoacetyl-CoA. 2 Acetyl-CoA <=> CoA + Acetoacetyl-CoA (R00238, EC 2.3.1.16, 2.3.1.9). Catalysed by acetyl-CoA C-acetyltransferase: AADW23_02650, AADW23_03870, AADW23_05150, AADW23_09205, AADW23_09985; acetyl-CoA acyltransferase: AADW23_16380, AADW23_16430.
* (5S,6S)-6-Amino-5-hydroxycyclohexa-1,3-diene-1-carboxylate <=> (1R,6S)-6-Amino-5-oxocyclohex-2-ene-1-carboxylate (R09707, EC 5.3.3.17). Catalysed by trans-2,3-dihydro-3-hydroxyanthranilate isomerase: AADW23_18530.
* 2-Phosphoglycolate <=> Glycolate. 2-Phosphoglycolate + H2O <=> Glycolate + Orthophosphate (R01334, EC 3.1.3.18). Catalysed by phosphoglycolate phosphatase: AADW23_05765, AADW23_09510, AADW23_09790, gph (AADW23_14950).
* Glycolate + Oxygen <=> Glyoxylate + Hydrogen peroxide (R00475, EC 1.1.3.15). Catalysed by glycolate dehydrogenase FAD-linked subunit: AADW23_06200; glycolate dehydrogenase FAD-binding subunit: AADW23_06205; glycolate dehydrogenase iron-sulfur subunit: glcF (AADW23_06210).
* Glyoxylate + L-Glutamate <=> 2-Oxoglutarate + Glycine. Glycine + 2-Oxoglutarate <=> Glyoxylate + L-Glutamate (R00372, EC 2.6.1.44). Catalysed by alanine-glyoxylate transaminase / serine-glyoxylate transaminase / serine-pyruvate transaminase: AADW23_08250.
* Glycine <=> L-Serine. 5,10-Methylenetetrahydrofolate + Glycine + H2O <=> Tetrahydrofolate + L-Serine (R00945, EC 2.1.2.1). Catalysed by glycine hydroxymethyltransferase: glyA (AADW23_09910), glyA (AADW23_12435).
* L-Serine + Glyoxylate <=> Hydroxypyruvate + Glycine (R00588, EC 2.6.1.45). Catalysed by alanine-glyoxylate transaminase / serine-glyoxylate transaminase / serine-pyruvate transaminase: AADW23_08250.
* Hydroxypyruvate <=> D-Glycerate. D-Glycerate + NAD+ <=> Hydroxypyruvate + NADH + H+ (R01388, EC 1.1.1.26, 1.1.1.81). Catalysed by glyoxylate reductase: AADW23_00930; glyoxylate/hydroxypyruvate reductase: AADW23_07690.
* Hydroxypyruvate <=> D-Glycerate. D-Glycerate + NADP+ <=> Hydroxypyruvate + NADPH + H+ (R01392, EC 1.1.1.79, 1.1.1.81). Catalysed by glyoxylate/hydroxypyruvate reductase: AADW23_07690.
* Glycine <=> Ammonia. Glycine + Tetrahydrofolate + NAD+ <=> 5,10-Methylenetetrahydrofolate + Ammonia + CO2 + NADH + H+ (R01221, EC 1.4.1.27). Catalysed by glycine cleavage system P protein (glycine dehydrogenase): gcvP (AADW23_07810); dihydrolipoyl dehydrogenase: lpdA (AADW23_01210), lpdA (AADW23_13070), lpdA (AADW23_14390); glycine cleavage system T protein (aminomethyltransferase): gcvT (AADW23_07820); glycine cleavage system H protein: gcvH (AADW23_07815).
* Demethylmenaquinol <=> Menaquinol. Demethylmenaquinol + S-Adenosyl-L-methionine <=> Menaquinol + S-Adenosyl-L-homocysteine (R09736, EC 2.1.1.163). Catalysed by demethylmenaquinone methyltransferase / 2-methoxy-6-polyprenyl-1,4-benzoquinol methylase: ubiE.
* D-Fructose 6-phosphate <=> D-Mannose 6-phosphate. D-Mannose 6-phosphate <=> D-Fructose 6-phosphate (R00772, EC 5.3.1.8). Catalysed by mannose-1-phosphate guanylyltransferase / mannose-6-phosphate isomerase: AADW23_17030.
* D-Mannose 6-phosphate <=> D-Mannose 1-phosphate (R01818, EC 5.4.2.8). Catalysed by phosphomannomutase: AADW23_17035.
* D-Mannose 1-phosphate <=> GDP-mannose. GTP + D-Mannose 1-phosphate <=> Diphosphate + GDP-mannose (R00885, EC 2.7.7.13). Catalysed by mannose-1-phosphate guanylyltransferase / mannose-6-phosphate isomerase: AADW23_17030.
* Glycine <=> 5-Aminolevulinate. Succinyl-CoA + Glycine <=> 5-Aminolevulinate + CoA + CO2 (R00830, EC 2.3.1.37). Catalysed by 5-aminolevulinate synthase: hemA (AADW23_15135).
* Anthranilate <=> Anthraniloyl-CoA. ATP + Anthranilate + CoA <=> AMP + Diphosphate + Anthraniloyl-CoA (R00982, EC 6.2.1.32). Catalysed by 2-aminobenzoate-CoA ligase: AADW23_06805.
* Anthraniloyl-CoA <=> 2-Methylquinolin-4-ol. Anthraniloyl-CoA + 2 Malonyl-CoA <=> 2-Methylquinolin-4-ol + 3 CO2 + 3 CoA (R12049, EC 2.3.1.-). Catalysed by acyl carrier protein: AADW23_11035, AADW23_12765.
* Indoleglycerol phosphate <=> Indole. Indoleglycerol phosphate <=> Indole + D-Glyceraldehyde 3-phosphate (R02340, EC 4.2.1.20). Catalysed by tryptophan synthase alpha chain: trpA, AADW23_08875; tryptophan synthase beta chain: trpB.
* L-Methionine <=> S-Adenosyl-L-methionine. Orthophosphate + Diphosphate + S-Adenosyl-L-methionine <=> ATP + L-Methionine + H2O (R00177, EC 2.5.1.6). Catalysed by S-adenosylmethionine synthetase: metK (AADW23_06275).
* L-Tryptophan <=> Tryptamine. L-Tryptophan <=> Tryptamine + CO2 (R00685, EC 4.1.1.105, 4.1.1.28). Catalysed by aromatic-L-amino-acid/L-tryptophan decarboxylase: AADW23_08130.
* 3-Methyl-2-oxobutanoic acid <=> 2-Dehydropantoate. 5,10-Methylenetetrahydrofolate + 3-Methyl-2-oxobutanoic acid + H2O <=> Tetrahydrofolate + 2-Dehydropantoate (R01226, EC 2.1.2.11). Catalysed by 3-methyl-2-oxobutanoate hydroxymethyltransferase: AADW23_08035.
* L-Arogenate <=> L-Phenylalanine. L-Arogenate <=> L-Phenylalanine + H2O + CO2 (R00691, EC 4.2.1.51). Catalysed by prephenate dehydratase: AADW23_01760.
* L-Glutamate + L-Cysteine => gamma-L-Glutamyl-L-cysteine. ATP + L-Glutamate + L-Cysteine <=> ADP + Orthophosphate + gamma-L-Glutamyl-L-cysteine (R00894, EC 6.3.2.2). Catalysed by glutamate---cysteine ligase: AADW23_01990.
* trans,trans-Farnesyl diphosphate <=> di-trans,poly-cis-Undecaprenyl diphosphate. trans,trans-Farnesyl diphosphate + 8 Isopentenyl diphosphate <=> di-trans,poly-cis-Undecaprenyl diphosphate + 8 Diphosphate (R06447, EC 2.5.1.31). Catalysed by undecaprenyl diphosphate synthase: uppS (AADW23_13970).
* trans,trans-Farnesyl diphosphate <=> all-trans-Octaprenyl diphosphate. trans,trans-Farnesyl diphosphate + 5 Isopentenyl diphosphate <=> all-trans-Octaprenyl diphosphate + 5 Diphosphate (R09248, EC 2.5.1.90). Catalysed by octaprenyl-diphosphate synthase: AADW23_05110.
* Acyl-carrier protein + Malonyl-CoA <=> Malonyl-[acyl-carrier protein]. Malonyl-CoA + Acyl-carrier protein <=> CoA + Malonyl-[acyl-carrier protein] (R01626, EC 2.3.1.39). Catalysed by [acyl-carrier-protein] S-malonyltransferase: fabD (AADW23_11020).
* Acetyl-CoA <=> Malonyl-CoA. ATP + Acetyl-CoA + HCO3- <=> ADP + Orthophosphate + Malonyl-CoA (R00742, EC 6.4.1.2). Catalysed by acetyl-CoA carboxylase, biotin carboxylase subunit: accC (AADW23_15680); acetyl-CoA carboxylase carboxyl transferase subunit alpha: AADW23_05045; acetyl-CoA carboxylase carboxyl transferase subunit beta: accD (AADW23_03210); acetyl-CoA carboxylase biotin carboxyl carrier protein: accB (AADW23_15675).
* Acetaldehyde <=> Acetate. Acetaldehyde + NAD+ + H2O <=> Acetate + NADH + H+ (R00710, EC 1.2.1.3). Catalysed by aldehyde dehydrogenase (NAD+): AADW23_02510, AADW23_06500, AADW23_06555.
* Acetate <=> Acetyl-CoA. ATP + Acetate + CoA <=> AMP + Diphosphate + Acetyl-CoA (R00235, EC 6.2.1.1). Catalysed by acetyl-CoA synthetase: acs (AADW23_07315), AADW23_17380.
* Propanoyl-CoA + Acetyl-CoA <=> 2-Methylacetoacetyl-CoA. Propanoyl-CoA + Acetyl-CoA <=> CoA + 2-Methylacetoacetyl-CoA (R00927, EC 2.3.1.16). Catalysed by acetyl-CoA acyltransferase: AADW23_16380, AADW23_16430.
* cis-beta-D-Glucosyl-2-hydroxycinnamate <=> cis-2-Hydroxycinnamate. cis-beta-D-Glucosyl-2-hydroxycinnamate + H2O <=> cis-2-Hydroxycinnamate + D-Glucose (R04998, EC 3.2.1.21). Catalysed by beta-glucosidase: AADW23_15080.
* Acetaldehyde <=> Acetate. Acetaldehyde + NADP+ + H2O <=> Acetate + NADPH + H+ (R00711, EC 1.2.1.-). Catalysed by aldehyde dehydrogenase: adh (AADW23_17260).
* Malonyl-CoA <=> Dodecanoyl-[acyl-carrier protein]. Malonyl-CoA + Acetyl-CoA <=> Dodecanoyl-[acyl-carrier protein] (R11671). Catalysed by 3-oxoacyl-[acyl-carrier protein] reductase: AADW23_06495, AADW23_09215, fabG (AADW23_11030), AADW23_18285; enoyl-[acyl-carrier protein] reductase I: AADW23_11175, fabI (AADW23_14060); [acyl-carrier-protein] S-malonyltransferase: fabD.
* 4-Hydroxybenzoyl-CoA <=> 4-Hydroxybenzoate. 4-Hydroxybenzoyl-CoA + H2O <=> 4-Hydroxybenzoate + CoA (R01301, EC 3.1.2.23). Catalysed by 4-hydroxybenzoyl-CoA thioesterase: AADW23_06810.
* L-Aspartate <=> Oxaloacetate. L-Aspartate + 2-Oxoglutarate <=> Oxaloacetate + L-Glutamate (R00355, EC 2.6.1.1). Catalysed by aspartate aminotransferase: AADW23_15425.
* Oxaloacetate <=> Phosphoenolpyruvate. ATP + Oxaloacetate <=> ADP + Phosphoenolpyruvate + CO2 (R00341, EC 4.1.1.49). Catalysed by phosphoenolpyruvate carboxykinase (ATP): AADW23_05335.
* Pyruvate <=> Phosphoenolpyruvate. ATP + Pyruvate <=> ADP + Phosphoenolpyruvate (R00200, EC 2.7.1.40). Catalysed by pyruvate kinase: pyk (AADW23_04925).
* Pyruvate <=> Acetyl-CoA. Pyruvate + CoA + NAD+ <=> Acetyl-CoA + CO2 + NADH + H+ (R00209, EC 1.2.1.104). Catalysed by pyruvate dehydrogenase E1 component subunit alpha: pdhA (AADW23_11335); pyruvate dehydrogenase E1 component subunit beta: AADW23_11330; pyruvate dehydrogenase E1 component: aceE (AADW23_13060); dihydrolipoyl dehydrogenase: lpdA; pyruvate dehydrogenase E2 component (dihydrolipoyllysine-residue acetyltransferase): AADW23_11320, aceF (AADW23_13065).
* Sinapyl alcohol <=> Syringyl lignin (R03919, EC 1.11.1.21). Catalysed by catalase-peroxidase: katG (AADW23_10845).
* 3,4-Dihydroxy-L-phenylalanine <=> Dopamine. 3,4-Dihydroxy-L-phenylalanine <=> Dopamine + CO2 (R02080, EC 4.1.1.28). Catalysed by aromatic-L-amino-acid/L-tryptophan decarboxylase: AADW23_08130.
* Dopamine <=> 3,4-Dihydroxyphenylacetaldehyde. Dopamine + H2O + Oxygen <=> 3,4-Dihydroxyphenylacetaldehyde + Ammonia + Hydrogen peroxide (R04300, EC 1.4.3.4). Catalysed by monoamine oxidase: AADW23_17255.
* L-Tyrosine <=> 3-(4-Hydroxyphenyl)pyruvate. L-Tyrosine + 2-Oxoglutarate <=> 3-(4-Hydroxyphenyl)pyruvate + L-Glutamate (R00734, EC 2.6.1.1, 2.6.1.57, 2.6.1.9). Catalysed by aspartate aminotransferase: AADW23_15425; histidinol-phosphate aminotransferase: hisC, AADW23_08245; aromatic-amino-acid transaminase: AADW23_03080.
* L-Tyrosine <=> Tyramine. L-Tyrosine <=> Tyramine + CO2 (R00736, EC 4.1.1.28). Catalysed by aromatic-L-amino-acid/L-tryptophan decarboxylase: AADW23_08130.
* Coniferyl alcohol <=> Guaiacyl lignin (R02596, EC 1.11.1.21). Catalysed by catalase-peroxidase: katG.
* 4-Coumaryl alcohol <=> p-Hydroxyphenyl lignin (R04007, EC 1.11.1.21). Catalysed by catalase-peroxidase: katG.
* Dimethylallyl diphosphate <=> tRNA containing 6-isopentenyladenosine. Dimethylallyl diphosphate + tRNA adenine <=> Diphosphate + tRNA containing 6-isopentenyladenosine (R01122, EC 2.5.1.75). Catalysed by tRNA dimethylallyltransferase: miaA (AADW23_13990).
* Dimethylallyl diphosphate <=> 1-Hydroxy-2-methyl-2-butenyl 4-diphosphate. Dimethylallyl diphosphate + 2 Oxidized ferredoxin + H2O <=> 1-Hydroxy-2-methyl-2-butenyl 4-diphosphate + 2 Reduced ferredoxin + 2 H+ (R08210, EC 1.17.7.4). Catalysed by 4-hydroxy-3-methylbut-2-en-1-yl diphosphate reductase: ispH.
* Menaquinone <=> Menaquinol. Menaquinone + H+ + NADH <=> Menaquinol + NAD+ (R02964, EC 1.6.5.2). Catalysed by NAD(P)H dehydrogenase (quinone): wrbA (AADW23_07720).
* Phylloquinol <=> Phylloquinone. Phylloquinone + NADH + H+ <=> Phylloquinol + NAD+ (R03816, EC 1.6.5.2). Catalysed by NAD(P)H dehydrogenase (quinone): wrbA.
* 2-Oxoglutarate <=> Succinyl-CoA. 2-Oxoglutarate + CoA + NAD+ <=> Succinyl-CoA + CO2 + NADH + H+ (R08549, EC 1.2.1.105). Catalysed by 2-oxoglutarate dehydrogenase E1 component: AADW23_01230; dihydrolipoyl dehydrogenase: lpdA; 2-oxoglutarate dehydrogenase E2 component (dihydrolipoamide succinyltransferase): odhB (AADW23_01225).
* L-Glutamate <=> 2-Oxoglutarate. 2 L-Glutamate + NADP+ <=> L-Glutamine + 2-Oxoglutarate + NADPH + H+ (R00114, EC 1.4.1.13). Catalysed by glutamate synthase (NADPH) large chain: gltB (AADW23_03835); glutamate synthase (NADPH) small chain: AADW23_03820.
* L-Glutamate <=> L-Glutamyl 5-phosphate. ATP + L-Glutamate <=> ADP + L-Glutamyl 5-phosphate (R00239, EC 2.7.2.11). Catalysed by glutamate 5-kinase: proB (AADW23_13410).
* L-Glutamate <=> N-Acetyl-L-glutamate. Acetyl-CoA + L-Glutamate <=> CoA + N-Acetyl-L-glutamate (R00259, EC 2.3.1.1). Catalysed by glutamate N-acetyltransferase / amino-acid N-acetyltransferase: argJ (AADW23_04010).
* N-Acetyl-L-glutamate <=> N-Acetyl-L-glutamate 5-phosphate. ATP + N-Acetyl-L-glutamate <=> ADP + N-Acetyl-L-glutamate 5-phosphate (R02649, EC 2.7.2.8). Catalysed by acetylglutamate kinase: argB (AADW23_05805).
* Uroporphyrinogen I <=> Coproporphyrinogen I. Uroporphyrinogen I <=> Coproporphyrinogen I + 4 CO2 (R04972, EC 4.1.1.37). Catalysed by uroporphyrinogen decarboxylase: hemE.
* Heme <=> Heme O. Heme + H2O + trans,trans-Farnesyl diphosphate <=> Heme O + Diphosphate (R07411, EC 2.5.1.141). Catalysed by heme o synthase: cyoE (AADW23_09660).
* Heme O <=> Heme A. Heme O + H2O + 2 Acceptor <=> Heme A + 2 Reduced acceptor (R07412, EC 1.17.99.9). Catalysed by heme a synthase: ctaA (AADW23_13835).
* Heme <=> Biliverdin-IX-delta. Heme + 3 Reduced acceptor + 3 Oxygen <=> Biliverdin-IX-delta + CO + Fe2+ + 3 Acceptor + 3 H2O (R11816, EC 1.14.99.58). Catalysed by heme oxygenase (biliverdin-IX-beta and delta-forming): AADW23_07860.
* 3-Phospho-D-glycerate <=> 3-Phospho-D-glyceroyl phosphate. ATP + 3-Phospho-D-glycerate <=> ADP + 3-Phospho-D-glyceroyl phosphate (R01512, EC 2.7.2.3). Catalysed by phosphoglycerate kinase: AADW23_11350.
* 3-Phospho-D-glycerate <=> 3-Phosphonooxypyruvate. 3-Phospho-D-glycerate + NAD+ <=> 3-Phosphonooxypyruvate + NADH + H+ (R01513, EC 1.1.1.95). Catalysed by D-3-phosphoglycerate dehydrogenase / 2-oxoglutarate reductase: serA (AADW23_03865).
* L-Serine <=> Pyruvate. L-Serine <=> Pyruvate + Ammonia (R00220, EC 4.3.1.17, 4.3.1.19). Catalysed by L-serine dehydratase: AADW23_04225; threonine dehydratase: ilvA (AADW23_03255), AADW23_11190, AADW23_15810.
* L-Serine <=> O-Phospho-L-serine. O-Phospho-L-serine + H2O <=> L-Serine + Orthophosphate (R00582, EC 3.1.3.3). Catalysed by phosphoserine phosphatase: serB (AADW23_03840).
* O-Phospho-L-serine <=> 3-Phosphonooxypyruvate. O-Phospho-L-serine + 2-Oxoglutarate <=> 3-Phosphonooxypyruvate + L-Glutamate (R04173, EC 2.6.1.52). Catalysed by phosphoserine aminotransferase: AADW23_03860.
* L-Cystathionine <=> L-Homocysteine. L-Cystathionine + H2O <=> L-Homocysteine + Ammonia + Pyruvate (R01286, EC 4.4.1.13). Catalysed by cysteine-S-conjugate beta-lyase: AADW23_05005.
* L-Homocysteine <=> L-Methionine. 5-Methyltetrahydrofolate + L-Homocysteine <=> Tetrahydrofolate + L-Methionine (R00946, EC 2.1.1.13). Catalysed by 5-methyltetrahydrofolate--homocysteine methyltransferase: bmt (AADW23_14520), AADW23_14930.
* 2-(2'-Methylthio)ethylmalic acid <=> 3-(2'-Methylthio)ethylmalic acid (R08620, EC 4.2.1.170). Catalysed by 3-isopropylmalate/(R)-2-methylmalate dehydratase large subunit: leuC, AADW23_16545.
* 2-Oxo-5-methylthiopentanoic acid <=> Homomethionine. 2-Oxo-5-methylthiopentanoic acid + L-Amino acid <=> Homomethionine + 2-Oxo acid (R08622, EC 2.6.1.-). Catalysed by branched-chain amino acid aminotransferase: AADW23_01050, AADW23_03380, AADW23_16325.
* D-Glycerate <=> 2-Phospho-D-glycerate. D-Glycerate + ATP <=> 2-Phospho-D-glycerate + ADP (R08572, EC 2.7.1.165). Catalysed by glycerate 2-kinase: AADW23_02090.
* 2-Phospho-D-glycerate <=> Phosphoenolpyruvate. 2-Phospho-D-glycerate <=> Phosphoenolpyruvate + H2O (R00658, EC 4.2.1.11). Catalysed by enolase 1/2/3: eno (AADW23_11670).
* 2-Phospho-D-glycerate <=> 3-Phospho-D-glycerate (R01518, EC 5.4.2.12). Catalysed by 2,3-bisphosphoglycerate-independent phosphoglycerate mutase: gpmI (AADW23_04555).
* Ammonia <=> L-Glutamine. L-Glutamine + H2O <=> L-Glutamate + Ammonia (R00256, EC 3.5.1.2, 6.3.5.5). Catalysed by carbamoyl-phosphate synthase large subunit: carB; carbamoyl-phosphate synthase small subunit: carA; phosphoribosylformylglycinamidine synthase subunit PurQ / glutaminase: purQ (AADW23_14500).
* L-Proline <=> (S)-1-Pyrroline-5-carboxylate. L-Proline + NAD+ <=> (S)-1-Pyrroline-5-carboxylate + NADH + H+ (R01248, EC 1.5.1.2). Catalysed by pyrroline-5-carboxylate reductase: proC (AADW23_17570).
* L-Proline <=> (S)-1-Pyrroline-5-carboxylate. L-Proline + NADP+ <=> (S)-1-Pyrroline-5-carboxylate + NADPH + H+ (R01251, EC 1.5.1.2). Catalysed by pyrroline-5-carboxylate reductase: proC.
* L-Proline <=> (S)-1-Pyrroline-5-carboxylate. L-Proline + Quinone <=> (S)-1-Pyrroline-5-carboxylate + Hydroquinone (R01253, EC 1.5.5.2). Catalysed by RHH-type transcriptional regulator, proline utilization regulon repressor / proline dehydrogenase / delta 1-pyrroline-5-carboxylate dehydrogenase: putA (AADW23_08165).
* ATP + Glycerol <=> ADP + sn-Glycerol 3-phosphate (R00847, EC 2.7.1.30). Catalysed by glycerol kinase: glpK (AADW23_07355).
* Links D-Glyceraldehyde and D-Glycerate. D-Glyceraldehyde + NAD+ + H2O <=> D-Glycerate + NADH + H+ (R01752, EC 1.2.1.3). Catalysed by aldehyde dehydrogenase (NAD+): AADW23_02510, AADW23_06500, AADW23_06555.
* Phosphatidate <=> CDP-diacylglycerol. CTP + Phosphatidate <=> Diphosphate + CDP-diacylglycerol (R01799, EC 2.7.7.41). Catalysed by phosphatidate cytidylyltransferase: AADW23_13965.
* CDP-diacylglycerol <=> Phosphatidylcholine. CDP-diacylglycerol + Choline <=> CMP + Phosphatidylcholine (R05794, EC 2.7.8.24). Catalysed by phosphatidylcholine synthase: AADW23_00155.
* Phosphatidate <=> 1-Acyl-sn-glycerol 3-phosphate. Phosphatidate + CoA <=> 1-Acyl-sn-glycerol 3-phosphate + Acyl-CoA (R02241, EC 2.3.1.51). Catalysed by 1-acyl-sn-glycerol-3-phosphate acyltransferase: AADW23_05060.
* Phosphatidylethanolamine <=> Phosphatidyl-N-methylethanolamine. S-Adenosyl-L-methionine + Phosphatidylethanolamine <=> S-Adenosyl-L-homocysteine + Phosphatidyl-N-methylethanolamine (R02056, EC 2.1.1.17). Catalysed by phosphatidylethanolamine/phosphatidyl-N-methylethanolamine N-methyltransferase: AADW23_13745.

This pathway is Biosynthesis of secondary metabolites - Gymnodinialimonas sp. 57CJ19.
KEGG pathway gyj01110
